One subsystem of The Consensus Genome-Scale Metabolic Model of Yeast (hongzhonglu/digital_cell_course), a genome-scale metabolic model of Saccharomyces cerevisiae S288C: 5 reactions and 2 genes.

1. UTP-glucose-1-phosphate uridylyltransferase, EC 2.7.7.9
   D-glucose 1-phosphate + H+ + UTP <-> diphosphate + UDP-D-glucose  (cytoplasm)
   Genes: YHL012W or UGP1
   Evidence: PMID 7588797
   KEGG R00289; MetaNetX MNXR143121
   Note: MetaNetX ID curated (PR #220)

2. ATP:D-tagatose 6-phosphotransferase, EC 2.7.1.101
   ATP + D-tagatose -> ADP + H+ + D-tagatofuranose 6-phosphate  (cytoplasm)
   KEGG R02927; MetaNetX MNXR107830
   Note: added after the Biolog update (PR #149); seed:rxn02094;D-tagatose_C Source

3. D-tagatose 6-phosphate 4-epimerase
   D-tagatofuranose 6-phosphate <-> D-fructose 6-phosphate  (cytoplasm)
   Note: added after the Biolog update (PR #149); D-tagatose_C Source

4. a-galactosidase (stachyose), EC 3.2.1.22
   H2O + stachyose -> D-galactose + raffinose  (cytoplasm)
   KEGG R03634; MetaNetX MNXR100010
   Note: metabolites observed in metabolomics data (PR #156)

5. stachyose synthase, EC 2.4.1.-
   sucrose + stachyose -> 2 raffinose  (cytoplasm)
   MetaNetX MNXR122225
   Note: metabolites observed in metabolomics data (PR #156)

Genes: YHL012W, UGP1

Subsystem: Galactose metabolism